Achromobacter xylosoxidans GCA_001559195.2 (cristalzucsd/Achromobacter_xylosoxidans): Cofactor and Prosthetic Group Biosynthesis (part 1 of 2)
Organism: Achromobacter xylosoxidans
191 reactions and 151 genes.
The model file names no subsystems; reactions are grouped by the subsystem or pathway that their identifiers have in BiGG, VMH, KEGG or MetaCyc, so a group may be only a fragment of its pathway.

- D-Ribulose 5-phosphate => H+ + 3,4-dihydroxy-2-butanone 4-phosphate + Formate in the cytoplasm. 3,4-Dihydroxy-2-butanone-4-phosphate synthase (EC 4.1.99.12), encoded by G_AMH07377__46__1 [AMH07377.1] or G_AMH07418__46__2 [AMH07418.2].
- 4-(1-D-Ribitylamino)-5-aminouracil + 3,4-dihydroxy-2-butanone 4-phosphate => 6,7-Dimethyl-8-(1-D-ribityl)lumazine + Phosphate + 2 H2O in the cytoplasm. Riboflavin synthase (EC 2.5.1.9, 2.5.1.78), encoded by G_AMH06821__46__1 [AMH06821.1] or G_AMH05090__46__1 [AMH05090.1].
- 2 6,7-Dimethyl-8-(1-D-ribityl)lumazine => 4-(1-D-Ribitylamino)-5-aminouracil + Riboflavin in the cytoplasm. Riboflavin synthase (EC 2.5.1.9), encoded by G_AMH06821__46__1 [AMH06821.1].
- ATP + Riboflavin => H+ + ADP + FMN in the cytoplasm. Riboflavin kinase (EC 2.7.1.26), encoded by G_AMH04337__46__1 [AMH04337.1].
- H+ + ATP + FMN => Diphosphate + FAD in the cytoplasm. FMN adenylyltransferase (EC 2.7.7.2), encoded by G_AMH04337__46__1 [AMH04337.1].
- H+ + FMN + NADH => NAD+ + Reduced FMN in the cytoplasm. FMN reductase (EC 1.5.1.41, 1.5.1.42, 1.5.1.36, 1.5.1.39, 1.5.1.-), encoded by G_AMH06618__46__1 [AMH06618.1] or G_AUZ19294__46__1 [AUZ19294.1].
- H+ + FMN + NADPH => NADP+ + Reduced FMN in the cytoplasm. FMN reductase (EC 1.5.1.38, 1.5.1.39, 1.5.1.-), encoded by G_AUZ19294__46__1 [AUZ19294.1].
- H+ + Riboflavin + NADPH => NADP+ + Reduced riboflavin in the cytoplasm. Flavin reductase (EC 1.5.1.41, 1.5.1.30), encoded by G_AMH06618__46__1 [AMH06618.1] or G_AUZ18862__46__1 [AUZ18862.1].
- H+ + Riboflavin + NADH => NAD+ + Reduced riboflavin in the cytoplasm. Flavin reductase (NAD) (EC 1.5.1.41, 1.5.1.36), encoded by G_AMH06618__46__1 [AMH06618.1].
- H+ + NADPH + Oxidized glutathione <=> 2 Reduced glutathione + NADP+ in the cytoplasm. Glutathione oxidoreductase (EC 1.8.1.7), encoded by G_AUZ19971__46__1 [AUZ19971.1].
- Reduced glutathione + Formaldehyde <=> Hydroxymethylglutathione in the cytoplasm. Formaldehyde glutathione ligase (spontaneous) (EC 4.4.1.22), spontaneous (no gene).
- NAD+ + Hydroxymethylglutathione <=> H+ + S-Formylglutathione + NADH in the cytoplasm. Formaldehyde dehydrogenase (EC 1.1.1.284), encoded by G_AUZ19274__46__1 [AUZ19274.1].
- H2O + S-Formylglutathione => H+ + Reduced glutathione + Formate in the cytoplasm. S-Formylglutathione hydralase (EC 3.1.2.12), encoded by G_AUZ19244__46__1 [AUZ19244.1] or G_AUZ19244__46__1 [AUZ19244.1].
- NAD+ + H2O => 2 H+ + NMN + AMP in the cytoplasm. NAD diphosphatase (EC 3.6.1.22, 3.6.1.9), encoded by G_AUZ19658__46__1 [AUZ19658.1].
- H2O + NMN => Ammonium + Nicotinate D-ribonucleotide in the cytoplasm. Nicotinamide-nucleotide amidase (EC 3.5.1.42), encoded by G_AMH04503__46__1 [AMH04503.1] or G_AUZ18919__46__1 [AUZ18919.1].
- ATP + 4-Amino-5-hydroxymethyl-2-methylpyrimidine => H+ + 4-Amino-2-methyl-5-phosphomethylpyrimidine + ADP in the cytoplasm. Hydroxymethylpyrimidine kinase (ATP) (EC 2.7.1.49), encoded by G_AMH05837__46__1 [AMH05837.1] or G_AUZ19410__46__1 [AUZ19410.1].
- 4-Amino-2-methyl-5-phosphomethylpyrimidine + ATP => ADP + 2-Methyl-4-amino-5-hydroxymethylpyrimidine diphosphate in the cytoplasm. Phosphomethylpyrimidine kinase (EC 2.7.4.7), encoded by G_AMH05837__46__1 [AMH05837.1] or G_AUZ19410__46__1 [AUZ19410.1].
- H+ + 2-Methyl-4-amino-5-hydroxymethylpyrimidine diphosphate + 4-Methyl-5-(2-phosphoethyl)-thiazole => Diphosphate + Thiamin monophosphate in the cytoplasm. Thiamine-phosphate diphosphorylase (EC 2.5.1.3), encoded by G_AUZ19409__46__1 [AUZ19409.1].
- ATP + Thiamin monophosphate => Thiamine diphosphate + ADP in the cytoplasm. Thiamine-phosphate kinase (EC 2.7.4.16), encoded by G_AUZ18921__46__1 [AUZ18921.1].
- H2O + 2-Methyl-4-amino-5-hydroxymethylpyrimidine diphosphate => H+ + 4-Amino-2-methyl-5-phosphomethylpyrimidine + Phosphate in the cytoplasm. 2-Methyl-4-amino-5-hydroxymethylpyrimidine diphosphatase, encoded by G_AMH06782__46__1 [AMH06782.1].
- NAD+ + ATP => H+ + ADP + NADP+ in the cytoplasm. NAD kinase (EC 2.7.1.23), encoded by G_AMH06147__46__1 [AMH06147.1].
- Chorismate => Isochorismate in the cytoplasm. Isochorismate synthase (EC 5.4.4.2), encoded by G_AMH06091__46__2 [AMH06091.2].
- Isochorismate + H2O => Pyruvate + 2,3-Dihydro-2,3-dihydroxybenzoate in the cytoplasm. Isochorismatase (EC 3.3.2.1), encoded by G_AMH05885__46__1 [AMH05885.1] or G_AMH06108__46__1 [AMH06108.1].
- H+ + Glyceraldehyde 3-phosphate + Pyruvate => 1-deoxy-D-xylulose 5-phosphate + CO2 in the cytoplasm. 1-deoxy-D-xylulose 5-phosphate synthase (EC 2.2.1.7), encoded by G_AUZ19777__46__1 [AUZ19777.1].
- H+ + 1-deoxy-D-xylulose 5-phosphate + NADPH => 2-C-methyl-D-erythritol 4-phosphate + NADP+ in the cytoplasm. 1-deoxy-D-xylulose reductoisomerase (EC 1.1.1.267), encoded by G_AUZ20066__46__1 [AUZ20066.1].
- H+ + CTP + 2-C-methyl-D-erythritol 4-phosphate => 4-(cytidine 5'-diphospho)-2-C-methyl-D-erythritol + Diphosphate in the cytoplasm. 2-C-methyl-D-erythritol 4-phosphate cytidylyltransferase (EC 2.7.7.60), encoded by G_AMH06257__46__1 [AMH06257.1].
- 4-(cytidine 5'-diphospho)-2-C-methyl-D-erythritol + ATP => H+ + 2-phospho-4-(cytidine 5'-diphospho)-2-C-methyl-D-erythritol + ADP in the cytoplasm. 4-(cytidine 5'-diphospho)-2-C-methyl-D-erythritol kinase (EC 2.7.1.148), encoded by G_AMH05116__46__1 [AMH05116.1].
- 2-phospho-4-(cytidine 5'-diphospho)-2-C-methyl-D-erythritol => 2-C-methyl-D-erythritol 2,4-cyclodiphosphate + CMP in the cytoplasm. 2-C-methyl-D-erythritol 2,4-cyclodiphosphate synthase (EC 4.6.1.12), encoded by G_AUZ19652__46__1 [AUZ19652.1].
- 2 Flavodoxin reduced + H+ + 2-C-methyl-D-erythritol 2,4-cyclodiphosphate => H2O + 2 Flavodoxin semi oxidized + 1-hydroxy-2-methyl-2-(E)-butenyl 4-diphosphate in the cytoplasm. 2C-methyl-D-erythritol 2,4 cyclodiphosphate dehydratase, encoded by G_AUZ19900__46__1 [AUZ19900.1].
- H+ + 1-hydroxy-2-methyl-2-(E)-butenyl 4-diphosphate + NADH => NAD+ + H2O + Dimethylallyl diphosphate in the cytoplasm. 1-hydroxy-2-methyl-2-(E)-butenyl 4-diphosphate reductase (dmpp) (EC 1.17.1.2), encoded by G_AUZ19758__46__1 [AUZ19758.1].
- Isopentenyl diphosphate + Dimethylallyl diphosphate => Geranyl diphosphate + Diphosphate in the cytoplasm. Dimethylallyltranstransferase (EC 2.5.1.1), encoded by G_AUZ19776__46__1 [AUZ19776.1] or G_AMH05318__46__1 [AMH05318.1].
- Geranyl diphosphate + Isopentenyl diphosphate => Diphosphate + Farnesyl diphosphate in the cytoplasm. Geranyltranstransferase (EC 2.5.1.10), encoded by G_AUZ19776__46__1 [AUZ19776.1].
- Farnesyl diphosphate + 8 Isopentenyl diphosphate => 8 Diphosphate + Undecaprenyl diphosphate in the cytoplasm. Undecaprenyl diphosphate synthase (EC 2.5.1.31), encoded by G_AUZ20065__46__1 [AUZ20065.1].
- Farnesyl diphosphate + H2O + Protoheme => Diphosphate + Heme O in the cytoplasm. Heme O synthase (EC 2.5.1.-), encoded by G_AMH07425__46__1 [AMH07425.1].
- Farnesyl diphosphate + 5 Isopentenyl diphosphate => All-trans-Octaprenyl diphosphate + 5 Diphosphate in the cytoplasm. Octaprenyl pyrophosphate synthase (EC 2.5.1.90), encoded by G_AMH05318__46__1 [AMH05318.1].
- 4-Hydroxybenzoate + All-trans-Octaprenyl diphosphate => Diphosphate + 3-Octaprenyl-4-hydroxybenzoate in the cytoplasm. Hydroxybenzoate octaprenyltransferase (EC 2.5.1.39), encoded by G_AMH05467__46__1 [AMH05467.1].
- H+ + 3-Octaprenyl-4-hydroxybenzoate => 2-Octaprenylphenol + CO2 in the cytoplasm. Octaprenyl-hydroxybenzoate decarboxylase (EC 4.1.1.98), encoded by G_AMH04886__46__1 [AMH04886.1].
- NAD+ + 2 ATP + 2-Octaprenylphenol + 3 H2O => 3 H+ + 2 ADP + 2 Phosphate + 2-Octaprenyl-6-hydroxyphenol + NADH in the cytoplasm. 2-Octaprenylphenol hydroxylase (anaerobic), no gene assigned.
- S-Adenosyl-L-methionine + 2-Octaprenyl-6-hydroxyphenol => H+ + S-Adenosyl-L-homocysteine + 2-Octaprenyl-6-methoxyphenol in the cytoplasm. 2-octaprenyl-6-hydroxyphenol methylase (EC 2.1.1.222), encoded by G_AUZ19728__46__1 [AUZ19728.1].
- H+ + O2 + 2-Octaprenyl-6-methoxyphenol + NADPH => NADP+ + H2O + 2-Octaprenyl-6-methoxy-1,4-benzoquinol in the cytoplasm. 2-octaprenyl-6-methoxyphenol hydroxylase (NADPH), encoded by G_AUZ19569__46__1 [AUZ19569.1].
- S-Adenosyl-L-methionine + 2-Octaprenyl-6-methoxy-1,4-benzoquinol => H+ + S-Adenosyl-L-homocysteine + 2-Octaprenyl-3-methyl-6-methoxy- 1,4-benzoquinol in the cytoplasm. 2-Octaprenyl-6-methoxy-benzoquinol methylase (EC 2.1.1.201), encoded by G_AUZ19368__46__1 [AUZ19368.1].
- H+ + O2 + NADPH + 2-Octaprenyl-3-methyl-6-methoxy- 1,4-benzoquinol => NADP+ + 2-Octaprenyl-3-methyl-5-hydroxy-6-methoxy-1,4-benzoquinol + H2O in the cytoplasm. 2-Octaprenyl-3-methyl-6-methoxy-1,4-benzoquinol hydroxylase (NADPHl), encoded by G_AUZ19315__46__1 [AUZ19315.1].
- S-Adenosyl-L-methionine + 2-Octaprenyl-3-methyl-5-hydroxy-6-methoxy-1,4-benzoquinol => H+ + Ubiquinol-8 + S-Adenosyl-L-homocysteine in the cytoplasm. 3-Dimethylubiquinonol 3-methyltransferase (EC 2.1.1.64), encoded by G_AUZ19728__46__1 [AUZ19728.1].
- H+ + O2 + 2-Octaprenylphenol + NADPH => NADP+ + H2O + 2-Octaprenyl-6-hydroxyphenol in the cytoplasm. 2-Octaprenylphenol hydroxylase (NADPH), encoded by G_AUZ19315__46__1 [AUZ19315.1].
- H+ + 1-hydroxy-2-methyl-2-(E)-butenyl 4-diphosphate + NADH => NAD+ + H2O + Isopentenyl diphosphate in the cytoplasm. 1-hydroxy-2-methyl-2-(E)-butenyl 4-diphosphate reductase (ipdp) (EC 1.17.1.2), encoded by G_AUZ19758__46__1 [AUZ19758.1].
- IscS with bound sulfur + H+ + 1-deoxy-D-xylulose 5-phosphate + ATP + Dehydroglycine + NADPH => Diphosphate + NADP+ + 2 H2O + 4-Methyl-5-(2-phosphoethyl)-thiazole + AMP + IscS sulfur acceptor protein + CO2 in the cytoplasm. Thiazole phosphate synthesis, encoded by G_AMH04303__46__1 [AMH04303.1] and G_AMH05326__46__1 [AMH05326.1].
- L-Cysteine + IscS sulfur acceptor protein => IscS with bound sulfur + L-Alanine in the cytoplasm. ISC Cysteine desulfuration, encoded by G_AMH04303__46__1 [AMH04303.1].
- Pyridoxal 5'-phosphate + L-Alanine => Pyridoxamine 5'-phosphate + Pyruvate in the cytoplasm. Alanine transaminase, encoded by G_AMH05567__46__1 [AMH05567.1] or G_AMH06310__46__1 [AMH06310.1] or G_AUZ19448__46__1 [AUZ19448.1].
- Pyridoxamine 5'-phosphate + H2O => Pyridoxamine + Phosphate in the cytoplasm. Hypothetical enyme (EC 3.1.3.74), encoded by G_AUZ19072__46__1 [AUZ19072.1].
- Pyridoxamine + ATP => H+ + ADP + Pyridoxamine 5'-phosphate in the cytoplasm. Pyridoxamine kinase (EC 2.7.1.35), encoded by G_AMH04432__46__1 [AMH04432.1].
- O2 + Pyridoxamine 5'-phosphate + H2O => Pyridoxal 5'-phosphate + Ammonium + Hydrogen peroxide in the cytoplasm. Pyridoxamine 5'-phosphate oxidase (EC 1.4.3.5), encoded by G_AUZ19541__46__1 [AUZ19541.1].
- Pyridoxal 5'-phosphate + D-Alanine => Pyridoxamine 5'-phosphate + Pyruvate in the cytoplasm. D-alanine transaminase, encoded by G_AUZ19448__46__1 [AUZ19448.1] or G_AMH05567__46__1 [AMH05567.1] or G_AMH06310__46__1 [AMH06310.1].
- Pyridoxal 5'-phosphate + H2O => Phosphate + Pyridoxal in the cytoplasm. Pyridoxal 5-phosphate phosphatase (EC 3.1.3.74), encoded by G_AUZ19072__46__1 [AUZ19072.1].
- ATP + Pyridoxal => Pyridoxal 5'-phosphate + H+ + ADP in the cytoplasm. Pyridoxal kinase (EC 2.7.1.35), encoded by G_AMH04432__46__1 [AMH04432.1].
- Pimeloyl-[acyl-carrier protein] + L-Alanine => 8-Amino-7-oxononanoate + CO2 + Acyl carrier protein in the cytoplasm. 8-amino-7-oxononanoate synthase (EC 2.3.1.47), encoded by G_AUZ20374__46__1 [AUZ20374.1].
- S-Adenosyl-L-methionine + 8-Amino-7-oxononanoate <=> 7,8-Diaminononanoate + S-Adenosyl-4-methylthio-2-oxobutanoate in the cytoplasm. Adenosylmethionine-8-amino-7-oxononanoate transaminase (EC 2.6.1.62), encoded by G_AUZ18687__46__1 [AUZ18687.1].
- ATP + 7,8-Diaminononanoate + CO2 => 3 H+ + ADP + Phosphate + Dethiobiotin in the cytoplasm. Dethiobiotin synthase (EC 6.3.3.3), no gene assigned.
- S-Adenosyl-L-methionine + [2Fe-2S] iron-sulfur cluster + Dethiobiotin => H+ + L-Methionine + 5'-Deoxyadenosine + [2Fe-1S] desulfurated iron-sulfur cluster + Biotin in the cytoplasm. Biotin synthase, encoded by G_AMH04906__46__1 [AMH04906.1].
- SufSE with bound sulfur + ATP + H2O + [2Fe-1S] desulfurated iron-sulfur cluster + SufBCD scaffold complex => 5 H+ + SufBCD with bound [2Fe-2S] cluster + ADP + Phosphate + SufSE sulfur acceptor complex in the cytoplasm. SUF [2Fe-2S] regeneration, encoded by G_AUZ18818__46__1 [AUZ18818.1].
- 4 H+ + SufBCD with bound [2Fe-2S] cluster => SufBCD scaffold complex + [2Fe-2S] iron-sulfur cluster in the cytoplasm. SUF [2Fe-2S] Transfer, encoded by G_AMH04301__46__1 [AMH04301.1].
- L-Cysteine + SufSE sulfur acceptor complex => SufSE with bound sulfur + L-Alanine in the cytoplasm. SUF Cysteine desulfuration, encoded by G_AUZ19782__46__1 [AUZ19782.1].
- IscS with bound sulfur + [2Fe-1S] desulfurated iron-sulfur cluster + IscU scaffold protein => IscU with bound [2Fe-2S] cluster + 4 H+ + IscS sulfur acceptor protein in the cytoplasm. ISC [2Fe-2S] regeneration, encoded by G_AMH04303__46__1 [AMH04303.1] and G_AMH04302__46__1 [AMH04302.1].
- IscU with bound [2Fe-2S] cluster + 2 IscS with bound sulfur + FADH2 + 2 Fe2+ => 6 H+ + IscU with two bound [2Fe-2S] clusters + 2 IscS sulfur acceptor protein + FAD in the cytoplasm. ISC [2Fe-2S] Synthesis II, encoded by G_AMH04303__46__1 [AMH04303.1] and G_AMH04302__46__1 [AMH04302.1].
- 2 H+ + FADH2 + IscU with two bound [2Fe-2S] clusters => IscU with bound [4Fe-4S] cluster + FAD in the cytoplasm. ISC [4Fe-4S] Reduction, encoded by G_AMH04302__46__1 [AMH04302.1].
- 4 H+ + IscU with bound [4Fe-4S] cluster => IscU scaffold protein + [4Fe-4S] iron-sulfur cluster in the cytoplasm. ISC [4Fe-4S] Transfer, encoded by G_AMH04301__46__1 [AMH04301.1] and G_AMH04302__46__1 [AMH04302.1].
- Octanoate (protein bound) + H+ + NAD+ + 2 S-Adenosyl-L-methionine + [4Fe-4S] iron-sulfur cluster => 2 L-Methionine + 2 5'-Deoxyadenosine + 2 Fe2+ + Lipoate (protein bound) + [2Fe-2S] iron-sulfur cluster + NADH in the cytoplasm. Lipoate synthase, encoded by G_AMH05429__46__1 [AMH05429.1].
- 5'-Deoxyadenosine + H2O => 5'-deoxyribose + Adenine in the cytoplasm. 5'-deoxyadenosine nuclosidase, no gene assigned.
- Protoporphyrin + Fe2+ => 2 H+ + Protoheme in the cytoplasm. Ferrochelatase (EC 4.99.1.1), encoded by G_AUZ19584__46__1 [AUZ19584.1].
- Fe2+ + [3Fe-4S] damaged iron-sulfur cluster => [4Fe-4S] iron-sulfur cluster in the cytoplasm. Iron-sulfur cluster repair, no gene assigned.
- 2 H+ + Hydrogen peroxide + 2 [4Fe-4S] iron-sulfur cluster => 2 Iron (Fe3+) + 2 H2O + 2 [3Fe-4S] damaged iron-sulfur cluster in the cytoplasm. Iron-sulfur cluster damage (peroxide, spontaneous), spontaneous (no gene).
- FADH2 + 2 Iron (Fe3+) => 2 H+ + 2 Fe2+ + FAD in the cytoplasm. Fe(III) reduction, encoded by G_AMH06618__46__1 [AMH06618.1].
- Fe2+ + Sirohydrochlorin => 3 H+ + Siroheme in the cytoplasm. Sirohydrochlorin ferrochelatase (EC 4.99.1.4), encoded by G_AUZ18775__46__1 [AUZ18775.1].
- 2 IscS with bound sulfur + FADH2 + 2 Fe2+ + IscU scaffold protein => IscU with bound [2Fe-2S] cluster + 6 H+ + 2 IscS sulfur acceptor protein + FAD in the cytoplasm. ISC [2Fe-2S] Synthesis, encoded by G_AMH04303__46__1 [AMH04303.1] and G_AMH04302__46__1 [AMH04302.1].
- IscU with bound [2Fe-2S] cluster + 4 H+ => [2Fe-2S] iron-sulfur cluster + IscU scaffold protein in the cytoplasm. ISC [2Fe-2S] Transfer, encoded by G_AMH04301__46__1 [AMH04301.1] and G_AMH04302__46__1 [AMH04302.1].
- 2 H+ + 2 Nitric oxide + 2 [4Fe-4S] iron-sulfur cluster => Nitrous oxide + 2 Iron (Fe3+) + H2O + 2 [3Fe-4S] damaged iron-sulfur cluster in the cytoplasm. Iron-sulfur cluster damage (nitrous oxide, spontaneous), spontaneous (no gene).
- IscS with bound sulfur + MoaD Protein with bound AMP + NADH => NAD+ + MoaD Protein with thiocarboxylate + AMP + IscS sulfur acceptor protein in the cytoplasm. MoaD sulfuration (nadh, assumed), encoded by G_AMH04909__46__1 [AMH04909.1] and G_AMH04303__46__1 [AMH04303.1].
- Cyclic pyranopterin monophosphate + Copper + 2 MoaD Protein with thiocarboxylate => 5 H+ + Molybdopterin + 2 MoaD Protein with carboxylate in the cytoplasm. Molybdopterin synthase, encoded by G_AMH06088__46__1 [AMH06088.1].
- H+ + ATP + MoaD Protein with carboxylate => MoaD Protein with bound AMP + Diphosphate in the cytoplasm. Molybdopterin synthase sulfurylase, encoded by G_AMH05326__46__1 [AMH05326.1].
- H+ + Molybdopterin + ATP => Adenylated molybdopterin + Diphosphate in the cytoplasm. Molybdopterin adenylyltransferase (EC 2.7.7.75), encoded by G_AMH04870__46__1 [AMH04870.1].
- 2 H+ + Adenylated molybdopterin + Molybdate => Copper + H2O + AMP + Molybdenum cofactor in the cytoplasm. Molybdenum cofactor synthase, encoded by G_AUZ18787__46__1 [AUZ18787.1].
- Adenylated molybdopterin + Molybdenum cofactor => Bis-molybdenum cofactor + Copper + AMP in the cytoplasm. Bis-molybdenum cofactor synthase, encoded by G_AUZ18787__46__1 [AUZ18787.1].
- H+ + Bis-molybdenum cofactor + GTP => Bis-molybdopterin mono-guanine dinucleotide + Diphosphate in the cytoplasm. Bis-molybdopterin guanine dinucleotide synthase (single GDP), encoded by (G_AMH07193__46__1 [AMH07193.1] and G_AUZ18788__46__1 [AUZ18788.1]) or G_AUZ18788__46__1 [AUZ18788.1].
- H+ + Bis-molybdopterin mono-guanine dinucleotide + GTP => Bis-molybdopterin guanine dinucleotide + Diphosphate in the cytoplasm. Bis-molybdopterin guanine dinucleotide synthase, encoded by (G_AMH07193__46__1 [AMH07193.1] and G_AUZ18788__46__1 [AUZ18788.1]) or G_AUZ18788__46__1 [AUZ18788.1].
- H+ + GTP + Molybdenum cofactor => Molybdopterin guanine dinucleotide + Diphosphate in the cytoplasm. Molybdopterin guanine dinucleotide synthase, encoded by (G_AMH07193__46__1 [AMH07193.1] and G_AUZ18788__46__1 [AUZ18788.1]) or G_AUZ18788__46__1 [AUZ18788.1].
- H+ + CTP + Molybdenum cofactor => Diphosphate + Molybdopterin cytosine dinucleotide in the cytoplasm. Molybdopterin cytidine dinucleotide synthase, no gene assigned.
- 2 H+ + Adenylated molybdopterin + Tungstate => Tungsten binding cofactor + Copper + H2O + AMP in the cytoplasm. Tungsten pterin cofactor synthase, encoded by G_AUZ18787__46__1 [AUZ18787.1].
- Tungsten binding cofactor + Adenylated molybdopterin => Tungsten bispterin cofactor + Copper + AMP in the cytoplasm. Tungsten bispterin cofactor synthase, encoded by G_AUZ18787__46__1 [AUZ18787.1].
- H+ + Tungsten bispterin cofactor + GTP => Diphosphate + Tungsten bispterin cofactor mono-guanine dinucleotide in the cytoplasm. Tungsten bispterin guanine dinucleotide synthase (single GDP), encoded by (G_AMH07193__46__1 [AMH07193.1] and G_AUZ18788__46__1 [AUZ18788.1]) or G_AUZ18788__46__1 [AUZ18788.1].
- H+ + Tungsten bispterin cofactor mono-guanine dinucleotide + GTP => Tungsten bispterin cofactor guanine dinucleotide + Diphosphate in the cytoplasm. Tungsten bispterin guanine dinucleotide synthase, encoded by (G_AMH07193__46__1 [AMH07193.1] and G_AUZ18788__46__1 [AUZ18788.1]) or G_AUZ18788__46__1 [AUZ18788.1].
- NAD+ + O-Phospho-4-hydroxy-L-threonine + 1-deoxy-D-xylulose 5-phosphate => H+ + Phosphate + Pyridoxine 5'-phosphate + 2 H2O + NADH + CO2 in the cytoplasm. Pyridoxine 5'-phosphate synthase, encoded by G_AMH06435__46__2 [AMH06435.2] and G_AMH04710__46__1 [AMH04710.1].
- Pyridoxine 5'-phosphate + H2O => Pyridoxine + Phosphate in the cytoplasm. Pyridoxine 5-phosphate phosphatase (EC 3.1.3.74), encoded by G_AUZ19072__46__1 [AUZ19072.1].
- Pyridoxine + ATP => H+ + ADP + Pyridoxine 5'-phosphate in the cytoplasm. Pyridoxine kinase (EC 2.7.1.35), encoded by G_AMH04432__46__1 [AMH04432.1].
- NAD+ + Pyridoxine 5'-phosphate => Pyridoxal 5'-phosphate + H+ + NADH in the cytoplasm. Pyridoxine 5'-phosphate oxidase (anaerboic, no gene assigned.